Phenylpropanoid biosynthesis in Proteus mirabilis HI4320
Subsystem of Proteus_mirabilis_HI4320_SEED_model (emmamglass/reconstructor), a genome-scale metabolic model of Proteus mirabilis HI4320. It holds 4 reactions and 1 gene.
The model file names no subsystems; reactions are grouped by the subsystem or pathway that their identifiers have in BiGG, VMH, KEGG or MetaCyc, so a group may be only a fragment of its pathway.

reaction | equation | compartment | EC | gene rule | PMID
sinapoyl aldehyde:NAD oxidoreductase | H2O + NAD + Sinapaldehyde <=> NADH + 2 H+ + Sinapate | cytosol_0 | 1.2.1.68 | fig|529507.6.peg.1050 | -
sinapoyl aldehyde:NADP oxidoreductase | H2O + NADP + Sinapaldehyde <=> NADPH + 2 H+ + Sinapate | cytosol_0 | 1.2.1.68 | fig|529507.6.peg.1050 | -
Coniferyl aldehyde:NAD oxidoreductase | H2O + NAD + Ferulaldehyde <=> NADH + 2 H+ + Ferulate | cytosol_0 | 1.2.1.68 | fig|529507.6.peg.1050 | -
Coniferyl aldehyde:NADP oxidoreductase | H2O + NADP + Ferulaldehyde <=> NADPH + 2 H+ + Ferulate | cytosol_0 | 1.2.1.68 | fig|529507.6.peg.1050 | -